A KEGG organism pathway
Organism: Flavobacterium psychrophilum V3-5 (Prokaryotes > Bacteria > Bacteroidota > Flavobacterium)
The steps and any description are KEGG's general ones. This genome's genes are matched to them by orthology.

Reaction sequence 1
1. L-Valine <=> 3-Methyl-2-oxobutanoic acid. L-Valine + 2-Oxoglutarate <=> 3-Methyl-2-oxobutanoic acid + L-Glutamate (R01214, EC 2.6.1.42). Catalysed by branched-chain amino acid aminotransferase: IA03_02220, IA03_08445, IA03_09855.
2. 3-Methyl-2-oxobutanoic acid => 2-Dehydropantoate. 5,10-Methylenetetrahydrofolate + 3-Methyl-2-oxobutanoic acid + H2O <=> Tetrahydrofolate + 2-Dehydropantoate (R01226, EC 2.1.2.11). Catalysed by 3-methyl-2-oxobutanoate hydroxymethyltransferase: IA03_04155, IA03_07615.
3. 2-Dehydropantoate <=> (R)-Pantoate. (R)-Pantoate + NADP+ <=> 2-Dehydropantoate + NADPH + H+ (R02472, EC 1.1.1.169). Catalysed by 2-dehydropantoate 2-reductase: IA03_07625.
4. New starting compound: L-Aspartate => beta-Alanine. L-Aspartate <=> beta-Alanine + CO2 (R00489, EC 4.1.1.11). Catalysed by aspartate 1-decarboxylase: IA03_00480.
5. (R)-Pantoate + beta-Alanine => Pantothenate. ATP + (R)-Pantoate + beta-Alanine <=> AMP + Diphosphate + Pantothenate (R02473, EC 6.3.2.1). Catalysed by pantoate--beta-alanine ligase: IA03_00485.

Reaction sequence 2
1. Pantothenate => D-4'-Phosphopantothenate. ATP + Pantothenate <=> ADP + D-4'-Phosphopantothenate (R03018, EC 2.7.1.33). Catalysed by type III pantothenate kinase: IA03_12075.
2. D-4'-Phosphopantothenate => (R)-4'-Phosphopantothenoyl-L-cysteine. CTP + D-4'-Phosphopantothenate + L-Cysteine <=> CMP + Diphosphate + (R)-4'-Phosphopantothenoyl-L-cysteine (R04231, EC 6.3.2.5). Catalysed by phosphopantothenoylcysteine decarboxylase / phosphopantothenate---cysteine ligase: IA03_08965.
3. (R)-4'-Phosphopantothenoyl-L-cysteine => Pantetheine 4'-phosphate. (R)-4'-Phosphopantothenoyl-L-cysteine <=> Pantetheine 4'-phosphate + CO2 (R03269, EC 4.1.1.36). Catalysed by phosphopantothenoylcysteine decarboxylase / phosphopantothenate---cysteine ligase: IA03_08965.
4. Pantetheine 4'-phosphate <=> Dephospho-CoA. ATP + Pantetheine 4'-phosphate <=> Diphosphate + Dephospho-CoA (R03035, EC 2.7.7.3). Catalysed by pantetheine-phosphate adenylyltransferase: IA03_03265.
5. Dephospho-CoA => CoA. ATP + Dephospho-CoA <=> ADP + CoA (R00130, EC 2.7.1.24). Catalysed by dephospho-CoA kinase: IA03_08905.

Further reactions
  3-Aminopropanal => beta-Alanine. 3-Aminopropanal + NAD+ + H2O <=> beta-Alanine + NADH + H+ (R00904, EC 1.2.1.3). Catalysed by aldehyde dehydrogenase (NAD+): IA03_04170.
  Acyl-carrier protein => Pantetheine 4'-phosphate + Apo-[acyl-carrier protein]. Acyl-carrier protein + H2O <=> Pantetheine 4'-phosphate + Apo-[acyl-carrier protein] (R01623, EC 3.1.4.14). Catalysed by acyl carrier protein phosphodiesterase: IA03_03980.
  Pyruvate => (S)-2-Acetolactate. (S)-2-Acetolactate + CO2 <=> 2 Pyruvate (R00226, EC 2.2.1.6). Catalysed by acetolactate synthase I/II/III large subunit: IA03_02210; acetolactate synthase I/III small subunit: IA03_02205.
  (S)-2-Acetolactate => (R)-2,3-Dihydroxy-3-methylbutanoate. (R)-2,3-Dihydroxy-3-methylbutanoate + NADP+ <=> (S)-2-Acetolactate + NADPH + H+ (R04439, EC 1.1.1.86). Catalysed by ketol-acid reductoisomerase: IA03_02200.
  (R)-2,3-Dihydroxy-3-methylbutanoate => 3-Methyl-2-oxobutanoic acid. (R)-2,3-Dihydroxy-3-methylbutanoate <=> 3-Methyl-2-oxobutanoic acid + H2O (R04441, EC 4.2.1.9). Catalysed by dihydroxy-acid dehydratase: IA03_02215.
  Pantetheine => Pantetheine 4'-phosphate. ATP + Pantetheine <=> ADP + Pantetheine 4'-phosphate (R02971, EC 2.7.1.33). Catalysed by type III pantothenate kinase: IA03_12075.
  N-((R)-Pantothenoyl)-L-cysteine => (R)-4'-Phosphopantothenoyl-L-cysteine. ATP + N-((R)-Pantothenoyl)-L-cysteine <=> ADP + (R)-4'-Phosphopantothenoyl-L-cysteine (R04391, EC 2.7.1.33). Catalysed by type III pantothenate kinase: IA03_12075.

Name of this pathway: Pantothenate and CoA biosynthesis - Flavobacterium psychrophilum V3-5
KEGG pathway fpv00770
Class: Metabolism > Metabolism of cofactors and vitamins

Modules complete in this genome
  Valine/isoleucine biosynthesis, pyruvate => valine / 2-oxobutanoate => isoleucine (M00019)
  Pantothenate biosynthesis, valine/L-aspartate => pantothenate (M00119)
  Coenzyme A biosynthesis, pantothenate => CoA (M00120)
